A KEGG organism pathway
Organism: Bacillus thuringiensis Bt407 (Prokaryotes > Bacteria > Bacilli > Bacillus)
Projected from a reference pathway through KEGG orthologs, so not all of it need apply to this organism.

Reactions
Malonyl-CoA + Acyl-carrier protein => Malonyl-[acyl-carrier protein]. Malonyl-CoA + Acyl-carrier protein <=> CoA + Malonyl-[acyl-carrier protein] (R01626, EC 2.3.1.39). Catalysed by [acyl-carrier-protein] S-malonyltransferase: fabD (BTB_c39780).
Apo-[acyl-carrier protein] => Acyl-carrier protein. CoA + Apo-[acyl-carrier protein] <=> Adenosine 3',5'-bisphosphate + Acyl-carrier protein (R01625, EC 2.7.8.7). Catalysed by holo-[acyl-carrier protein] synthase: acpS (BTB_c02650).

Other genes on the map
acpP (BTB_c39760): acyl carrier protein AcpP [K02078]

Name of this pathway: Mycolic acid biosynthesis - Bacillus thuringiensis Bt407
KEGG pathway btg00074
Class: Metabolism > Lipid metabolism
